One subsystem of AGORA 1.03 Bacillus atrophaeus ATCC 49822-1, a genome-scale metabolic model of Bacillus atrophaeus ATCC 49822-1: 14 reactions and 8 genes.

1. adenosylcobinamide amidohydrolase
   adenosyl-cobyric acid + 1-Aminopropan-2-ol <-> Adenosyl cobinamide + H2O  (cytosol)
   Genes: g.3133.peg.898

2. Adenosyl cobinamide kinase, EC 2.7.1.156
   Adenosyl cobinamide + ATP -> Adenosyl cobinamide phosphate + ADP + H+  (cytosol)
   Genes: g.3133.peg.643

3. Adenosyl cobinamide phosphate guanyltransferase, EC 2.7.7.62
   Adenosyl cobinamide phosphate + GTP + H+ -> Adenosine-GDP-cobinamide + Diphosphate  (cytosol)
   Genes: unknown gene

4. Adenosylcobalamin 5-phosphate synthase, EC 2.7.8.26
   Adenosine-GDP-cobinamide + N1-(alpha-D-ribosyl)-5,6-dimethylbenzimidazole -> Adenosylcobalamin + GMP + H+  (cytosol)
   Genes: unknown gene

5. Adenosyl cobinamide kinase (GTP)
   Adenosyl cobinamide + GTP -> Adenosyl cobinamide phosphate + GDP + H+  (cytosol)
   Genes: g.3133.peg.643

6. Cobinamide adenyltransferase, EC 2.5.1.17
   ATP + Cobinamide + H+ <-> Adenosyl cobinamide + triphosphate(5-)  (cytosol)
   Genes: g.3133.peg.638

7. Oxygen Independent coproporphyrinogen-III oxidase, EC 1.3.98.3, 1.3.99.22
   2 S-Adenosyl-L-methionine + Coproporphyrinogen III -> 2 CO2 + 2 5-Deoxyadenosine + 2 L-methionine + Protoporphyrinogen IX  (cytosol)
   Genes: g.3133.peg.3510

8. cob(II)yrinic acid a,c-diamide reductase
   2 Cob(II)yrinate a,c diamide + NADH -> 2 Cob(I)yrinate a,c diamide + H+ + NAD+  (cytosol)
   Genes: 743710.3.peg.110

9. cob(I)yrinic acid a,c-diamide adenosyltransferase, EC 2.5.1.17
   ATP + Cob(I)yrinate a,c diamide + H+ -> Adenosyl cobyrinate diamide + triphosphate(5-)  (cytosol)
   Genes: 743710.3.peg.110

10. alpha-ribazole 5-phosphate phosphatase, EC 3.1.3.73
   N1-(5-Phospho-alpha-D-ribosyl)-5,6-dimethylbenzimidazole + H2O -> phosphate + N1-(alpha-D-ribosyl)-5,6-dimethylbenzimidazole  (cytosol)
   Genes: unknown gene

11. S adenosyl L methionine uroporphyrinogen III C methyltransferase
   S-Adenosyl-L-methionine + Uroporphyrinogen III <-> S-Adenosyl-L-homocysteine + H+ + Precorrin 1  (cytosol)
   Genes: g.3133.peg.2072 or g.3133.peg.1142

12. S adenosyl L methionine precorrin 1 C methyltransferase
   S-Adenosyl-L-methionine + Precorrin 1 <-> S-Adenosyl-L-homocysteine + dihydrosirohydrochlorin  (cytosol)
   Genes: g.3133.peg.1142 or g.3133.peg.2072

13. sirohydrochlorin dehydrogenase (NAD), EC 1.3.1.76
   dihydrosirohydrochlorin + NAD+ -> H+ + NADH + sirohydrochlorin  (cytosol)
   Genes: unknown gene

14. sirohydrochlorin ferrochelatase, EC 4.99.1.4
   Fe2+ + sirohydrochlorin -> 3 H+ + Siroheme  (cytosol)
   Genes: g.3133.peg.1436

Genes: g.3133.peg.898, g.3133.peg.643, g.3133.peg.638, g.3133.peg.3510, 743710.3.peg.110, g.3133.peg.1142, g.3133.peg.2072, g.3133.peg.1436

Subsystem: Vitamin B12 metabolism